Nucleotide metabolism - Tenacibaculum finnmarkense
KEGG pathway tfi01232
Organism: Tenacibaculum finnmarkense (Prokaryotes > Bacteria > Bacteroidota > Tenacibaculum)
Genes are placed on KEGG's reference pathway by orthology. The organism may not use every step.
Only part of this genome's gene assignments is listed here.
Class: Pathway map

Guanine ribonucleotide biosynthesis, IMP => GDP,GTP (module M00050, partly present):
Step 1: IMP => Xanthosine 5'-phosphate. IMP + NAD+ + H2O <=> Xanthosine 5'-phosphate + NADH + H+ (R01130, EC 1.1.1.205). Catalysed by IMP dehydrogenase: guaB (PJJ26_06725).
Step 2: Xanthosine 5'-phosphate => GMP. ATP + Xanthosine 5'-phosphate + Ammonia <=> AMP + Diphosphate + GMP (R01230, EC 6.3.5.2). Catalysed by GMP synthase (glutamine-hydrolysing): guaA (PJJ26_03140). Alternatively: ATP + Xanthosine 5'-phosphate + L-Glutamine + H2O <=> AMP + Diphosphate + GMP + L-Glutamate (R01231, EC 6.3.5.2). Catalysed by GMP synthase (glutamine-hydrolysing): guaA.
Step 3: GMP <=> GDP. ATP + GMP <=> ADP + GDP (R00332, EC 2.7.4.8). Catalysed by guanylate kinase: gmk (PJJ26_11795).
Step 4: GDP <=> GTP. Reaction R00330.

Adenine ribonucleotide biosynthesis, IMP => ADP,ATP (module M00049, partly present):
Step 1: IMP => N6-(1,2-Dicarboxyethyl)-AMP. GTP + IMP + L-Aspartate <=> GDP + Orthophosphate + N6-(1,2-Dicarboxyethyl)-AMP (R01135, EC 6.3.4.4). Catalysed by adenylosuccinate synthase: PJJ26_05845.
Step 2: N6-(1,2-Dicarboxyethyl)-AMP => AMP. N6-(1,2-Dicarboxyethyl)-AMP <=> Fumarate + AMP (R01083, EC 4.3.2.2). Catalysed by adenylosuccinate lyase: purB (PJJ26_06610).
Step 3: AMP <=> ADP. Reaction R00127 or R00333.
Step 4: ADP <=> ATP. Reaction R00331.

Further reactions:
  dUTP => dUMP. dUTP + H2O <=> dUMP + Diphosphate (R02100, EC 3.6.1.23). Catalysed by dUTP diphosphatase: dut (PJJ26_13395).
  IMP => Inosine. IMP + H2O <=> Inosine + Orthophosphate (R01126, EC 3.1.3.5). Catalysed by 5'/3'-nucleotidase: surE (PJJ26_11405).
  AMP => Adenosine. AMP + H2O <=> Adenosine + Orthophosphate (R00183, EC 3.1.3.5). Catalysed by 5'/3'-nucleotidase: surE.
  UMP <=> UDP. ATP + UMP <=> ADP + UDP (R00158, EC 2.7.4.22). Catalysed by uridylate kinase: pyrH (PJJ26_02305).
  GMP => Guanosine. GMP + H2O <=> Guanosine + Orthophosphate (R01227, EC 3.1.3.5). Catalysed by 5'/3'-nucleotidase: surE.
  Adenine => Hypoxanthine. Adenine + H2O <=> Hypoxanthine + Ammonia (R01244, EC 3.5.4.2). Catalysed by adenine deaminase: ade (PJJ26_11200).
  dGMP => Deoxyguanosine. dGMP + H2O <=> Deoxyguanosine + Orthophosphate (R01968, EC 3.1.3.5). Catalysed by 5'/3'-nucleotidase: surE.
  dGMP <=> dGDP. ATP + dGMP <=> ADP + dGDP (R02090, EC 2.7.4.8). Catalysed by guanylate kinase: gmk.
  Uracil => UMP. UMP + Diphosphate <=> Uracil + 5-Phospho-alpha-D-ribose 1-diphosphate (R00966, EC 2.4.2.9). Catalysed by uracil phosphoribosyltransferase: upp (PJJ26_01035); pyrimidine operon attenuation protein / uracil phosphoribosyltransferase: PJJ26_06200.
  UMP => Uridine. UMP + H2O <=> Uridine + Orthophosphate (R00963, EC 3.1.3.5). Catalysed by 5'/3'-nucleotidase: surE.
  Uridine => UMP. ATP + Uridine <=> ADP + UMP (R00964, EC 2.7.1.48). Catalysed by uridine kinase: udk (PJJ26_03205).
  Uridine => UMP. GTP + Uridine <=> GDP + UMP (R00968, EC 2.7.1.48). Catalysed by uridine kinase: udk.
  CMP => Cytidine. CMP + H2O <=> Cytidine + Orthophosphate (R00511, EC 3.1.3.5). Catalysed by 5'/3'-nucleotidase: surE.
  Cytidine => CMP. ATP + Cytidine <=> ADP + CMP (R00513, EC 2.7.1.48). Catalysed by uridine kinase: udk.
  CMP <=> CDP. ATP + CMP <=> ADP + CDP (R00512, EC 2.7.4.25). Catalysed by CMP/dCMP kinase: cmk (PJJ26_07220).
  Cytidine => CMP. GTP + Cytidine <=> GDP + CMP (R00517, EC 2.7.1.48). Catalysed by uridine kinase: udk.
  dCMP => dUMP. dCMP + H2O <=> dUMP + Ammonia (R01663, EC 3.5.4.12). Catalysed by dCMP deaminase: PJJ26_11760.
  dUMP => Deoxyuridine. dUMP + H2O <=> Deoxyuridine + Orthophosphate (R02102, EC 3.1.3.5). Catalysed by 5'/3'-nucleotidase: surE.
  dCMP => Deoxycytidine. dCMP + H2O <=> Deoxycytidine + Orthophosphate (R01664, EC 3.1.3.5). Catalysed by 5'/3'-nucleotidase: surE.
  Deoxycytidine => dCMP. ATP + Deoxycytidine <=> ADP + dCMP (R01666, EC 2.7.1.74). Catalysed by deoxyadenosine/deoxycytidine kinase: PJJ26_02805.
  dCMP <=> dCDP. ATP + dCMP <=> ADP + dCDP (R01665, EC 2.7.4.25). Catalysed by CMP/dCMP kinase: cmk.
  dTMP => Thymidine. dTMP + H2O <=> Thymidine + Orthophosphate (R01569, EC 3.1.3.5). Catalysed by 5'/3'-nucleotidase: surE.
  Xanthosine 5'-phosphate => Xanthosine. Xanthosine 5'-phosphate + H2O <=> Xanthosine + Orthophosphate (R02719, EC 3.1.3.5). Catalysed by 5'/3'-nucleotidase: surE.
  2'-Deoxyinosine 5'-phosphate => Deoxyinosine. 2'-Deoxyinosine 5'-phosphate + H2O <=> Deoxyinosine + Orthophosphate (R12958, EC 3.1.3.5). Catalysed by 5'/3'-nucleotidase: surE.
  dAMP => Deoxyadenosine. dAMP + H2O <=> Deoxyadenosine + Orthophosphate (R02088, EC 3.1.3.5). Catalysed by 5'/3'-nucleotidase: surE.
  Deoxyadenosine => dAMP. ATP + Deoxyadenosine <=> ADP + dAMP (R02089, EC 2.7.1.76). Catalysed by deoxyadenosine/deoxycytidine kinase: PJJ26_02805.
